AGORA2 Salmonella enterica subsp enterica serovar Agona str 43 E 09: Drug metabolism
Organism: Salmonella enterica subsp enterica serovar Agona str 43 E 09
11 reactions and 2 genes.

1. 5-aminosalicylic acid acetylation
   5-Aminosalicylic Acid (Mesalamine) + Acetyl-CoA -> N-Acetyl-5-Aminosalicylic Acid + CoA  (cytosol)
   Genes: 1265670.3.2752_48.peg

2. Chloramphenicol Microbiota nitroreduction, periplasmatic
   Chloramphenicol [periplasm] + H+ [cytosol] + NADPH [cytosol] <-> H2O [cytosol] + NADP+ [cytosol] + Nitrosochloramphenicol [periplasm]

3. Cytochrome Cbb3 oxidase (Ubiquinol), periplasmatic
   4 H+ [cytosol] + 0.5 O2 [cytosol] + Ubiquinol-8 [cytosol] -> H2O [cytosol] + 4 H+ [periplasm] + Ubiquinone-8 [cytosol]

4. Clonazepam Microbiota nitroreduction, periplasmatic
   Clonazepam [periplasm] + 3 H+ [cytosol] + 3 NADPH [cytosol] <-> 7-Aminoclonazepam [periplasm] + 2 H2O [cytosol] + 3 NADP+ [cytosol]

5. Cytosine Deaminase (5-Fluorocytosine)
   5-Fluorocytosine + H2O + H+ -> 5-Fluorouracil + Ammonium  (cytosol)
   Genes: 1265670.3.1993.peg

6. H+/K+ Gastric/Non-Gastric P-ATPase And ABC ATPase, periplasmatic, EC 3.6.3.10, 3.6.3.12
   ATP [cytosol] + H2O [cytosol] + potassium [periplasm] -> ADP [cytosol] + H+ [periplasm] + potassium [cytosol] + phosphate [cytosol]

7. 5-aminosalicylic acid acetylation
   Acetyl-CoA + Isoniazid <-> N-Acetylisoniazid + CoA  (cytosol)
   Genes: 1265670.3.2752_48.peg

8. Nitrazepam Microbiota nitroreduction, periplasmatic
   3 H+ [periplasm] + 3 NADPH [cytosol] + Nitrazepam, Benzalin, Neozepam [periplasm] <-> 7-Amino Nitrozepam [periplasm] + 2 H2O [periplasm] + 3 NADP+ [cytosol]

9. Selenate reductase (2-demethylmenaquinone), periplasmatic
   2-Demethylmenaquinol 8 [cytosol] + selenate [periplasm] -> 2-Demethylmenaquinone 8 [cytosol] + H2O [periplasm] + selenite [periplasm]

10. Selenate reductase (Menaquinol), periplasmatic
   Menaquinol 8 [cytosol] + selenate [periplasm] -> H2O [periplasm] + Menaquinone 8 [cytosol] + selenite [periplasm]

11. NAD(P) transhydrogenase, periplasmatic, EC 1.6.1.1
   2 H+ [periplasm] + NADH [cytosol] + NADP+ [cytosol] -> 2 H+ [cytosol] + NAD+ [cytosol] + NADPH [cytosol]

Genes: 1265670.3.2752_48.peg, 1265670.3.1993.peg